Cardiolipin Biosynthesis CL(i-15:0/i-24:0/25:0/a-25:0) (PW623562)

Organism: Bos taurus
Category: Metabolic
Propagated by homology from PW520289

Summary:
Cardiolipin (CL) is an important component of the inner mitochondrial membrane where it constitutes about 20% of the total lipid composition. It is essential for the optimal function of numerous enzymes that are involved in mitochondrial energy metabolism (Wikipedia). Cardiolipin biosynthesis occurs mainly in the mitochondria, but there also exists an alternative synthesis route for CDP-diacylglycerol that takes place in the endoplasmic reticulum. This second route may supplement this pathway. All membrane-localized enzymes are coloured dark green in the image. First, dihydroxyacetone phosphate (or glycerone phosphate) from glycolysis is used by the cytosolic enzyme glycerol-3-phosphate dehydrogenase [NAD(+)] to synthesize sn-glycerol 3-phosphate. Second, the mitochondrial outer membrane enzyme glycerol-3-phosphate acyltransferase esterifies an acyl-group to the sn-1 position of sn-glycerol 3-phosphate to form 1-acyl-sn-glycerol 3-phosphate (lysophosphatidic acid or LPA). Third, the enzyme 1-acyl-sn-glycerol-3-phosphate acyltransferase converts LPA into phosphatidic acid (PA or 1,2-diacyl-sn-glycerol 3-phosphate) by esterifying an acyl-group to the sn-2 position of the glycerol backbone. PA is then transferred to the inner mitochondrial membrane to continue cardiolipin synthesis. Fourth, magnesium-dependent phosphatidate cytidylyltransferase catalyzes the conversion of PA into CDP-diacylglycerol. Fifth, CDP-diacylglycerol--glycerol-3-phosphate 3-phosphatidyltransferase synthesizes phosphatidylglycerophosphate (PGP). Sixth, phosphatidylglycerophosphatase and protein-tyrosine phosphatase dephosphorylates PGP to form phosphatidylglycerol (PG). Last, cardiolipin synthase catalyzes the synthesis of cardiolipin by transferring a phosphatidyl group from a second CDP-diacylglycerol to PG. It requires a divalent metal cation cofactor.

Reactions among these elements:
1. Dihydroxyacetone phosphate + NADH => Glycerol 3-phosphate + NAD; catalysed by Glycerol-3-phosphate dehydrogenase [NAD(+)], cytoplasmic (GPD1)
2. Isopentadecanoyl-CoA + Glycerol 3-phosphate => Coenzyme A + LysoPA(i-15:0/0:0); catalysed by Glycerol-3-phosphate acyltransferase

Proteins:
Glycerol-3-phosphate dehydrogenase [NAD(+)], cytoplasmic (GPD1, Q5EA88); Glycerol-3-phosphate dehydrogenase [NAD(+)], cytoplasmic (GPD1, Q2HJE6); Phosphatidate cytidylyltransferase 2 (CDS2, A0JNC1); CDP-diacylglycerol--glycerol-3-phosphate 3-phosphatidyltransferase, mitochondrial (PGS1, Q2KJ28); Glycerol-3-phosphate acyltransferase; 1-Acyl-sn-glycerol-3-phosphate acyltransferase epsilon; Phosphatidylglycerophosphatase and protein-tyrosine phosphatase 1; Cardiolipin synthase

Genes in the diagram:
GPAM, AGPAT4, PTPMT1, CRLS1

Metabolites:
CDP-DG(i-15:0/i-24:0); Coenzyme A; Cytidine monophosphate; Cytidine triphosphate; Dihydroxyacetone phosphate; Glycerol 3-phosphate; Hydrogen Ion; Isopentadecanoyl-CoA; Isotetracosanoyl-CoA; LysoPA(i-15:0/0:0); NAD; NADH; PG(16:0/16:0); Phosphate; Pyrophosphate; Water